1089544.3 (emmamglass/ProbioticsAndWomensHealth): Valine, leucine and isoleucine biosynthesis
Organism: Amycolatopsis benzoatilytica AK 16/65
17 reactions and 20 genes.
The model file names no subsystems; reactions are grouped by the subsystem or pathway that their identifiers have in BiGG, VMH, KEGG or MetaCyc, so a group may be only a fragment of its pathway.
Identifiers like amyc:CU254_31975 are KEGG genes, often of other species, which seem to stand in for this genome's matching genes.

- 2 Pyruvate + H+ → CO2 + (2S)-2-hydroxy-2-methyl-3-oxobutanoate in the cytosol. (S)-2-acetolactate pyruvate-lyase (carboxylating) (EC 2.2.1.6, 4.1.3.18), encoded by amyc:CU254_31975 or amd:AMED_4571 or amyc:CU254_06850 or amyc:CU254_10980 or stsi:A4E84_22105 or amyc:CU254_06855 or amyc:CU254_32060 or amyc:CU254_12240 or amyc:CU254_00550.
- NADPH + H+ + (2S)-2-hydroxy-2-methyl-3-oxobutanoate ⇌ NADP + (2R)-2,3-dihydroxy-3-methylbutanoate in the cytosol. (R)-2,3-Dihydroxy-3-methylbutanoate:NADP+ oxidoreductase (isomerizing) (EC 1.1.1.86), encoded by amd:AMED_1687.
- (2R)-2,3-dihydroxy-3-methylbutanoate → H2O + 3-Methyl-2-oxobutanoate in the cytosol. (R)-2,3-Dihydroxy-3-methylbutanoate hydro-lyase (EC 4.2.1.9), encoded by amyc:CU254_06840.
- H2O + Acetyl-CoA + 3-Methyl-2-oxobutanoate → 2-Isopropylmalate + CoA + H+ in the cytosol. 2-Isopropylmalate Synthase (EC 2.3.3.13, 4.1.3.12), encoded by pfm:Pyrfu_1976 or amyc:CU254_37005 or pyr:P186_0225 or amyc:CU254_06950 or pis:Pisl_1808.
- 2-Isopropylmalate ⇌ 2-Isopropylmaleate + H2O in the cytosol. Isopropylmalate Isomerase (EC 4.2.1.33), encoded by amyc:CU254_07020 or amyc:CU254_07025.
- 3-Isopropylmalate ⇌ H2O + 2-Isopropylmaleate in the cytosol. Isopropylmalate Isomerase (EC 4.2.1.33), encoded by amyc:CU254_07020 or amyc:CU254_07025.
- (2S)-2-hydroxy-2-methyl-3-oxobutanoate ⇌ 2-Oxo-3-hydroxyisovalerate in the cytosol. (S)-2-Acetolactate methylmutase (EC 1.1.1.86, 5.4.99.3), encoded by amd:AMED_1687.
- NADP + 2,3-Dihydroxy-isovalerate ⇌ NADPH + H+ + 2-Oxo-3-hydroxyisovalerate in the cytosol. (R)-2,3-Dihydroxy-3-methylbutanoate:NADP+ oxidoreductase (EC 1.1.1.86), encoded by amd:AMED_1687.
- 3-Isopropylmalate + NAD ⇌ 2-isopropyl-3-oxosuccinate + NADH + H+ in the cytosol. (2R,3S)-3-isopropylmalate:NAD+ oxidoreductase (EC 1.1.1.85), encoded by amyc:CU254_06930.
- L-Isoleucine + H2O + NAD ⇌ 3MOP + NADH + NH3 + H+ in the cytosol. L-Isoleucine:NAD+ oxidoreductase(deaminating) (EC 1.4.1.9), encoded by ase:ACPL_4325.
- D-Citramalate ⇌ H2O + Citraconate in the cytosol. (R)-2-Methylmalate Hydro-Lyase (EC 4.2.1.35), encoded by amyc:CU254_07020 or amyc:CU254_07025.
- Citraconate + H2O ⇌ D-erythro-3-Methylmalate in the cytosol. 2-methylmaleate hydratase, encoded by amyc:CU254_07020 or amyc:CU254_07025.
- D-erythro-3-Methylmalate + NAD → NADH + CO2 + 2-Oxobutyrate in the cytosol. (2R,3S)-3-methylmalate:NAD+ oxidoreductase (EC 1.1.1.85), encoded by amyc:CU254_06930.
- Pyruvate + H+ + 2-Oxobutyrate ⇌ CO2 + 2-Aceto-2-hydroxybutanoate in the cytosol. Acetolactate Synthase (EC 2.2.1.6), encoded by amyc:CU254_31975 or amd:AMED_4571 or amyc:CU254_06850 or amyc:CU254_10980 or stsi:A4E84_22105 or amyc:CU254_06855 or amyc:CU254_32060 or amyc:CU254_12240 or amyc:CU254_00550.
- 2-Aceto-2-hydroxybutanoate ⇌ (R)-3-Hydroxy-3-methyl-2-oxopentanoate in the cytosol. (S)-2-Aceto-2-hydroxybutanoate:NADP+ oxidoreductase (isomerizing) (EC 1.1.1.86, 5.4.99.3), encoded by amd:AMED_1687.
- NADP + 2,3-Dihydroxy-3-methylvalerate ⇌ NADPH + H+ + (R)-3-Hydroxy-3-methyl-2-oxopentanoate in the cytosol. (R)-2,3-Dihydroxy-3-methylpentanoate:NADP+ oxidoreductase (EC 1.1.1.86), encoded by amd:AMED_1687.
- 2,3-Dihydroxy-3-methylvalerate → H2O + 3MOP in the cytosol. Dihydroxy-Acid Dehydratase (EC 4.2.1.9), encoded by amyc:CU254_06840.

Genes: pfm:Pyrfu_1976, amyc:CU254_37005, pyr:P186_0225, amyc:CU254_06950, pis:Pisl_1808, amyc:CU254_31975, amd:AMED_4571, amyc:CU254_06850, amyc:CU254_10980, stsi:A4E84_22105, amyc:CU254_06855, amyc:CU254_32060, amyc:CU254_12240, amyc:CU254_00550, amyc:CU254_06930, ase:ACPL_4325, amyc:CU254_07020, amyc:CU254_07025, amyc:CU254_06840, amd:AMED_1687